Cardiolipin Biosynthesis CL(12:0/15:0/16:1(9Z)/27:1(9Z)) (SMP0006087, PW006885)

Organism: Saccharomyces cerevisiae
Category: Metabolite Pathway / Metabolic

Summary:
The biosynthesis of cardiolipin (CL) begins in the endoplasmic reticulum. Glycerone phosphate interacts with an NADPH resulting in the release of NADP and glycerol 3-phosphate. Glycerol 3-phosphate reacts with glycerol-3-phosphate O-acyltransferase resulting in the release of 1-acyl-sn-glycerol 3-phosphate (lysophosphatidic acid or LysoPA). The resulting compound reacts with an acyl-CoA via lysophosphatidate acyltransferase, resulting in the release of a phosphatidic acid (PA or 1,2-diacyl-sn-glycerol 3-phosphate). Phosphatidic acid is transported to the mitochondrial outer membrane. Once in, it gets transported into the mitochondrial inner membrane. The phosphatidic acid reacts with cytidine triphosphate through a phosphatidate cytidyltransferase resulting in the release of a CDP-diacylglycerol (CDP-DG). The resulting compound reacts with a glycerol 3-phosphate through a CDP-diacylglycerol-glycerol-3-phosphate 3-phosphatidyltransferase resulting in the release of cytidine monophosphate and phosphatidylglycerophosphate (PGP). PGP reacts with phosphatidylglycerophosphatase GEP4 resulting in the release of phosphatidylglycerol (PG). PG reacts with a CDP-DG through a cardiolipin synthase resulting in the release of CL and cytidine monophosphate. Cardiolipin remodelling begins with the removal of an acyl chain to form 1-monolysocardiolipin (1-MLCL) via the lipase Cld1p. This is followed by the enzyme Taz1p transferring an acyl chain from a phospholipid (e.g. phosphatidylcholine) to reform cardiolipin.

Steps:
1. Hydrogen Ion + Glycerone phosphate + NADPH => NADP + Glycerol 3-phosphate
2. (2E)-Hexadecenoyl-CoA + Glycerol 3-phosphate => Coenzyme A + 1-palmitoylglycerol 3-phosphate; catalyst: Glycerol-3-phosphate O-acyltransferase (GPT2, SCT1)
3. Palmityl-CoA + 1-palmitoylglycerol 3-phosphate => Coenzyme A + PA(12:0/15:0); catalyst: oleoyl-CoA: lysophosphatidate acyltransferase (LOA1, ALE1, TGL4, SLC1, TGL5)
4. Transport: PA(12:0/15:0) [Mitochondrial Outer Membrane] => PA(12:0/15:0) [Inner Membrane]; transporter: Ups1/Mdm35p heterodimer (UPS1, MDM35)
5. Transport: PA(12:0/15:0) [Endoplasmic Reticulum] => PA(12:0/15:0) [Mitochondrial Outer Membrane]; transporter: ERMES COMPLEX (MMM1, MDM12, MDM10, MDM34)
6. Cytidine triphosphate + Hydrogen Ion + PA(12:0/15:0) => CDP-DG(12:0/15:0) + Pyrophosphate; catalyst: Phosphatidate cytidylyltransferase (CDS1, TAM41); EC 2.7.7.41
7. CDP-DG(12:0/15:0) + Glycerol 3-phosphate => Cytidine monophosphate + PGP(16:0/16:0) + Hydrogen Ion; catalyst: CDP-diacylglycerol--glycerol-3-phosphate 3-phosphatidyltransferase (PGS1); EC 2.7.8.5
8. Water + PGP(16:0/16:0) => PG(16:0/16:0) + Phosphate; catalyst: Phosphatidylglycerophosphatase GEP4, mitochondrial (GEP4); EC 3.1.3.27
9. PG(16:0/16:0) + CDP-DG(16:1(9Z)/27:1(9Z)) => Cytidine monophosphate + CL(12:0/15:0/16:1(9Z)/27:1(9Z)) + Hydrogen Ion; catalyst: Cardiolipin synthase (CMP-forming) (CRD1); EC 2.7.8.41
10. CL(12:0/15:0/16:1(9Z)/27:1(9Z)) => CL(12:0/15:0/16:1(9Z)/27:1(9Z)) (the change is not specified)
11. CL(12:0/15:0/16:1(9Z)/27:1(9Z)) => 1-MLCL(0:0/12:0/15:0/16:1(9Z)); catalyst: lipase Cldp1 (CENPK1137D_3078)
12. 1-MLCL(0:0/12:0/15:0/16:1(9Z)) => 2-MLCL(12:0/15:0/16:1(9Z)/0:0)
13. 2-MLCL(12:0/15:0/16:1(9Z)/0:0) => 2-MLCL(12:0/15:0/16:1(9Z)/0:0) (the change is not specified)
14. 2-MLCL(12:0/15:0/16:1(9Z)/0:0) => CL(12:0/15:0/16:1(9Z)/27:1(9Z)); catalyst: transacylase Taz1p (CENPK1137D_1833)

Proteins:
Glycerol-3-phosphate O-acyltransferase 2 (GPT2, P36148); Glycerol-3-phosphate O-acyltransferase 1 (SCT1, P32784); acyl-CoA:lyso-phospholipid acyltransferase (ALE1, Q08548); Probable 1-acyl-sn-glycerol-3-phosphate acyltransferase (SLC1, P33333); Lipase 4 (TGL4, P36165); Lysophosphatidic acid:oleoyl-CoA acyltransferase 1 (LOA1, Q06508); Lipase 5 (TGL5, Q12043); CDP-diacylglycerol--glycerol-3-phosphate 3-phosphatidyltransferase (PGS1, P25578); Phosphatidate cytidylyltransferase, mitochondrial (TAM41, P53230); Phosphatidylglycerophosphatase GEP4, mitochondrial (GEP4, P38812); Protein UPS1, mitochondrial (UPS1, Q05776); Mitochondrial distribution and morphology protein 34 (MDM34, P53083); Phosphatidate cytidylyltransferase (CDS1, P38221); Mitochondrial distribution and morphology protein 35 (MDM35, O60200); Maintenance of mitochondrial morphology protein 1 (MMM1, P41800); Mitochondrial distribution and morphology protein 10 (MDM10, P18409); Mitochondrial distribution and morphology protein 12 (MDM12, Q92328); Cardiolipin synthase (CMP-forming) (CRD1, Q07560); lipase Cldp1 (CENPK1137D_3078, N1P9W4); transacylase Taz1p (CENPK1137D_1833, N1NWI7)

Metabolites:
(2E)-Hexadecenoyl-CoA; 1-MLCL(0:0/12:0/15:0/16:1(9Z)); 1-palmitoylglycerol 3-phosphate; 2-MLCL(12:0/15:0/16:1(9Z)/0:0); CDP-DG(12:0/15:0); CDP-DG(16:1(9Z)/27:1(9Z)); CL(12:0/15:0/16:1(9Z)/27:1(9Z)); Coenzyme A; Cytidine monophosphate; Cytidine triphosphate; Glycerol 3-phosphate; Glycerone phosphate; Hydrogen Ion; NADP; NADPH; PA(12:0/15:0); PG(16:0/16:0); PGP(16:0/16:0); Palmityl-CoA; Phosphate; Pyrophosphate; Water

References:
PMID 8196651, PMID 7961476, PMID 15210723, PMID 7476212, PMID 8789261, PMID 9169874, PMID 11544256, PMID 8196765, PMID 24374639, PMID 7608137, PMID 1332308, PMID 8972579, PMID 8203164